oleate biosynthesis IV (anaerobic) in Phaeodactylum tricornutum
Subsystem of 16bestgem Phaeodactylum tricornutum, a genome-scale metabolic model of Phaeodactylum tricornutum. It holds 4 reactions and 5 genes.

1. RXN-16615
   a (3Z)-dodec-3-enoyl-[acp] + a malonyl-[acp] + H+ → a (5Z)-3-oxo-tetradec-5-enoyl-[acp] + a soluble [acyl-carrier protein] + CO2  (cytosol)
   Genes: (PHATRDRAFT_37367) or (PHATRDRAFT_52648) or (PHATRDRAFT_18940)

2. RXN-16621
   a (5Z)-tetradec-5-enoyl-[acp] + a malonyl-[acp] + H+ → a (7Z)-3-oxo-hexadec-7-enoyl-[acp] + a soluble [acyl-carrier protein] + CO2  (cytosol)
   Genes: (PHATRDRAFT_37367) or (PHATRDRAFT_52648) or (PHATRDRAFT_18940)

3. RXN-16625
   a (7Z)-hexadec-7-enoyl-[acp] + a malonyl-[acp] + H+ → a (9Z)-3-oxo-octadec-9-enoyl-[acp] + a soluble [acyl-carrier protein] + CO2  (cytosol)
   Genes: (PHATRDRAFT_37367) or (PHATRDRAFT_52648) or (PHATRDRAFT_18940)

4. 3R-hydroxyacyl-[acyl carrier protein] dehydrase (RXN-9533)
   a (3R)-3-hydroxydodecanoyl-[acp] → a (2E)-dodec-2-enoyl-[acp] + H2O  (cytosol)
   Genes: PHATRDRAFT_55157 and PHATRDRAFT_bd1143

Genes: PHATRDRAFT_37367, PHATRDRAFT_52648, PHATRDRAFT_18940, PHATRDRAFT_55157, PHATRDRAFT_bd1143